One subsystem of Rhodosporidium toruloides-GEM_v1.3.0 (SysBioChalmers/MESBcourse), a genome-scale metabolic model of Rhodotorula toruloides NP11: 10 reactions and 2 genes.
The model file names no subsystems; reactions are grouped by the subsystem or pathway that their identifiers have in BiGG, VMH, KEGG or MetaCyc, so a group may be only a fragment of its pathway.

reaction | equation | compartment | EC | gene rule | PMID
fatty acyl-CoA transport via ABC system (C12:0) | 10.146 prot_M7X1K7 [cytoplasm] + 10.5109 prot_M7XI50 [cytoplasm] + ATP [cytoplasm] + H2O [cytoplasm] + lauroyl-CoA [cytoplasm] => ADP [cytoplasm] + H+ [cytoplasm] + lauroyl-CoA [peroxisome] + phosphate [cytoplasm] | several | - | RHTO_06195 and RHTO_04105 | -
fatty acyl-CoA transport via ABC system (C14:0) | 10.2425 prot_M7X1K7 [cytoplasm] + 10.6108 prot_M7XI50 [cytoplasm] + ATP [cytoplasm] + H2O [cytoplasm] + myristoyl-CoA [cytoplasm] => ADP [cytoplasm] + H+ [cytoplasm] + myristoyl-CoA [peroxisome] + phosphate [cytoplasm] | several | - | RHTO_06195 and RHTO_04105 | -
fatty acyl-CoA transport via ABC system (C16:0) | 10.3313 prot_M7X1K7 [cytoplasm] + 10.7028 prot_M7XI50 [cytoplasm] + ATP [cytoplasm] + H2O [cytoplasm] + palmitoyl-CoA [cytoplasm] => ADP [cytoplasm] + H+ [cytoplasm] + palmitoyl-CoA [peroxisome] + phosphate [cytoplasm] | several | - | RHTO_06195 and RHTO_04105 | -
fatty acyl-CoA transport via ABC system (C16:1) | 9.43314 prot_M7X1K7 [cytoplasm] + 9.77237 prot_M7XI50 [cytoplasm] + ATP [cytoplasm] + H2O [cytoplasm] + palmitoleoyl-CoA(4-) [cytoplasm] => ADP [cytoplasm] + H+ [cytoplasm] + phosphate [cytoplasm] + palmitoleoyl-CoA(4-) [peroxisome] | several | - | RHTO_06195 and RHTO_04105 | -
fatty acyl-CoA transport via ABC system (C18:0) | 10.2759 prot_M7X1K7 [cytoplasm] + 10.6455 prot_M7XI50 [cytoplasm] + ATP [cytoplasm] + H2O [cytoplasm] + stearoyl-CoA [cytoplasm] => ADP [cytoplasm] + H+ [cytoplasm] + phosphate [cytoplasm] + stearoyl-CoA [peroxisome] | several | - | RHTO_06195 and RHTO_04105 | -
fatty acyl-CoA transport via ABC system (C18:1) | 9.73845 prot_M7X1K7 [cytoplasm] + 10.0887 prot_M7XI50 [cytoplasm] + ATP [cytoplasm] + H2O [cytoplasm] + oleoyl-CoA [cytoplasm] => ADP [cytoplasm] + H+ [cytoplasm] + oleoyl-CoA [peroxisome] + phosphate [cytoplasm] | several | - | RHTO_06195 and RHTO_04105 | -
fatty acyl-CoA transport via ABC system (C20:0) | 10.2154 prot_M7X1K7 [cytoplasm] + 10.5828 prot_M7XI50 [cytoplasm] + ATP [cytoplasm] + H2O [cytoplasm] + icosanoyl-CoA [cytoplasm] => ADP [cytoplasm] + H+ [cytoplasm] + phosphate [cytoplasm] + icosanoyl-CoA [peroxisome] | several | - | RHTO_06195 and RHTO_04105 | -
fatty acyl-CoA transport via ABC system (C22:0) | 10.1845 prot_M7X1K7 [cytoplasm] + 10.5508 prot_M7XI50 [cytoplasm] + ATP [cytoplasm] + H2O [cytoplasm] + docosanoyl-CoA [cytoplasm] => ADP [cytoplasm] + H+ [cytoplasm] + phosphate [cytoplasm] + docosanoyl-CoA [peroxisome] | several | - | RHTO_06195 and RHTO_04105 | -
fatty acyl-CoA transport via ABC system (C24:0) | 10.1565 prot_M7X1K7 [cytoplasm] + 10.5217 prot_M7XI50 [cytoplasm] + ATP [cytoplasm] + H2O [cytoplasm] + tetracosanoyl-CoA [cytoplasm] => ADP [cytoplasm] + H+ [cytoplasm] + phosphate [cytoplasm] + tetracosanoyl-CoA [peroxisome] | several | - | RHTO_06195 and RHTO_04105 | -
fatty acyl-CoA transport via ABC system (C26:0) | 10.1307 prot_M7X1K7 [cytoplasm] + 10.4951 prot_M7XI50 [cytoplasm] + ATP [cytoplasm] + H2O [cytoplasm] + hexacosanoyl-CoA [cytoplasm] => ADP [cytoplasm] + H+ [cytoplasm] + hexacosanoyl-CoA [peroxisome] + phosphate [cytoplasm] | several | - | RHTO_06195 and RHTO_04105 | -

Genes: RHTO_06195, RHTO_04105

Subsystem: ABC transporters